One subsystem of acIB-AMD-7 (celawson87/reverseEcology), a genome-scale metabolic model of an organism or community that the file does not name: 13 reactions and 24 genes.
The model file names no subsystems; reactions are grouped by the subsystem or pathway that their identifiers have in BiGG, VMH, KEGG or MetaCyc, so a group may be only a fragment of its pathway.

1. 2-Phospho-D-glycerate hydro-lyase, EC 4.2.1.11
   2-Phospho-D-glycerate <=> H2O + Phosphoenolpyruvate  (cytosol)
   Genes: acIB-AMD-7_CDS_1790 or acIB-AMD-7_CDS_1857

2. ATP:pyruvate O2-phosphotransferase, EC 2.7.1.40
   ATP + Pyruvate <=> ADP + Phosphoenolpyruvate  (cytosol)
   Genes: acIB-AMD-7_CDS_1313 or acIB-AMD-7_CDS_1302

3. (S)-Lactate:NAD+ oxidoreductase, EC 1.1.1.27
   NAD + L-Lactate <=> NADH + Pyruvate + H+  (cytosol)
   Genes: acIB-AMD-7_CDS_1121 or acIB-AMD-7_CDS_1908 or acIB-AMD-7_CDS_1712

4. pyruvate:thiamin diphosphate acetaldehydetransferase, EC 1.2.4.1, 2.2.1.6, 4.1.1.1
   Pyruvate + TPP + H+ => CO2 + 2-Hydroxyethyl-ThPP  (cytosol)
   Genes: (acIB-AMD-7_CDS_994 or acIB-AMD-7_CDS_974) and unknown gene

5. D-Glyceraldehyde-3-phosphate:NAD+ oxidoreductase(phosphorylating), EC 1.2.1.12, 1.2.1.59
   NAD + Phosphate + Glyceraldehyde3-phosphate <=> NADH + 1,3-Bisphospho-D-glycerate  (cytosol)
   Genes: acIB-AMD-7_CDS_1593

6. ATP:3-phospho-D-glycerate 1-phosphotransferase, EC 2.7.2.3
   ATP + H+ + 3-Phosphoglycerate <=> ADP + 1,3-Bisphospho-D-glycerate  (cytosol)
   Genes: acIB-AMD-7_CDS_1592

7. Ethanol:NAD+ oxidoreductase, EC 1.1.1.1, 1.1.1.71
   NAD + Ethanol <=> NADH + H+ + Acetaldehyde  (cytosol)
   Genes: acIB-AMD-7_CDS_1107

8. Acetaldehyde:NAD+ oxidoreductase, EC 1.2.1.3, 1.2.1.5
   H2O + NAD + Acetaldehyde => NADH + Acetate + 2 H+  (cytosol)
   Genes: acIB-AMD-7_CDS_1491 or acIB-AMD-7_CDS_1289 or acIB-AMD-7_CDS_1489 or acIB-AMD-7_CDS_1490 or acIB-AMD-7_CDS_1863 or acIB-AMD-7_CDS_1290

9. Acetate:CoA ligase (AMP-forming), EC 6.2.1.1
   ATP + CoA + Acetate + H+ <=> PPi + AMP + Acetyl-CoA  (cytosol)
   Genes: acIB-AMD-7_CDS_1534 or acIB-AMD-7_CDS_1180

10. 2-Phospho-D-glycerate 2,3-phosphomutase, EC 5.4.2.1, 5.4.2.11, 5.4.2.12
   2-Phospho-D-glycerate <=> 3-Phosphoglycerate  (cytosol)
   Genes: acIB-AMD-7_CDS_1881

11. alpha-D-Glucose 6-phosphate ketol-isomerase, EC 5.1.3.15, 5.3.1.9
   D-glucose-6-phosphate <=> beta-D-Glucose 6-phosphate  (cytosol)
   Genes: acIB-AMD-7_CDS_1588

12. beta-D-Glucose 6-phosphate ketol-isomerase, EC 5.3.1.9
   beta-D-Glucose 6-phosphate <=> D-fructose-6-phosphate  (cytosol)
   Genes: acIB-AMD-7_CDS_1588

13. D-Glyceraldehyde-3-phosphate ketol-isomerase, EC 5.3.1.1
   Glyceraldehyde3-phosphate <=> Glycerone-phosphate  (cytosol)
   Genes: acIB-AMD-7_CDS_1646 or acIB-AMD-7_CDS_1591

Genes: acIB-AMD-7_CDS_1790, acIB-AMD-7_CDS_1857, acIB-AMD-7_CDS_1491, acIB-AMD-7_CDS_1289, acIB-AMD-7_CDS_1489, acIB-AMD-7_CDS_1490, acIB-AMD-7_CDS_1863, acIB-AMD-7_CDS_1290, acIB-AMD-7_CDS_1588, acIB-AMD-7_CDS_1121, acIB-AMD-7_CDS_1908, acIB-AMD-7_CDS_1712, acIB-AMD-7_CDS_994, acIB-AMD-7_CDS_974, acIB-AMD-7_CDS_1593, acIB-AMD-7_CDS_1534, acIB-AMD-7_CDS_1180, acIB-AMD-7_CDS_1107, acIB-AMD-7_CDS_1881, acIB-AMD-7_CDS_1313, acIB-AMD-7_CDS_1302, acIB-AMD-7_CDS_1592, acIB-AMD-7_CDS_1646, acIB-AMD-7_CDS_1591

Subsystem: Glycolysis / Gluconeogenesis